# De Novo Triacylglycerol Biosynthesis TG(16:0/24:1(15Z)/24:0) (SMP0151969)

Organism: Bos taurus
Category: Metabolite Pathway / Metabolic
Propagated by homology from SMP0017929

## Summary
A triglyceride (TG, triacylglycerol, TAG, or triacylglyceride) is an ester derived from glycerol and three fatty acids. Triglycerides are the main constituents of body fat in humans and other animals, as well as vegetable fat. They are also present in the blood to enable the bidirectional transference of adipose fat and blood glucose from the liver, and are a major component of human skin oils. (Wikipedia) De novo biosynthesis of triglycerides is also known as the phosphatidic acid pathway, and it is mainly associated with the liver and adipose tissue. All membrane-localized enzymes are coloured dark green in the image. First, dihydroxyacetone phosphate (or glycerone phosphate) from glycolysis is used by the cytosolic enzyme glycerol-3-phosphate dehydrogenase [NAD(+)] to synthesize sn-glycerol 3-phosphate. Second, the mitochondrial outer membrane enzyme glycerol-3-phosphate acyltransferase esterifies an acyl-group to the sn-1 position of sn-glycerol 3-phosphate to form 1-acyl-sn-glycerol 3-phosphate (lysophosphatidic acid or LPA). The next three steps are localized to the endoplasmic reticulum membrane. The enzyme 1-acyl-sn-glycerol-3-phosphate acyltransferase converts LPA into phosphatidic acid (1,2-diacyl-sn-glycerol 3-phosphate) by esterifying an acyl-group to the sn-2 position of the glycerol backbone. Next, magnesium-dependent phosphatidate phosphatase catalyzes the conversion of phosphatidic acid into diacylglycerol. Last, the enzyme diacylglycerol O-acyltransferase synthesizes triacylglycerol from diacylglycerol and a fatty acyl-CoA.

## Reactions among these elements
1. Dihydroxyacetone phosphate + NADH => Glycerol 3-phosphate + NAD; enzyme: Glycerol-3-phosphate dehydrogenase [NAD(+)], cytoplasmic (GPD1)
2. LysoPA(16:0/0:0) + Nervonoyl-CoA => Coenzyme A + PA(16:0/24:1(15Z)); enzyme: 1-Acyl-sn-glycerol-3-phosphate acyltransferase (AGPAT1)
3. PA(16:0/24:1(15Z)) + Water => DG(16:0/24:1(15Z)/0:0) + Phosphate; enzyme: Phosphatidate phosphatase
4. DG(16:0/24:1(15Z)/0:0) + Tetracosanoyl-CoA   => TG(16:0/24:1(15Z)/24:0) + Coenzyme A; enzyme: Diacylglycerol O-acyltransferase

## Proteins
Glycerol-3-phosphate dehydrogenase [NAD(+)], cytoplasmic (GPD1, Q5EA88)

## Metabolites
Coenzyme A; DG(16:0/24:1(15Z)/0:0); Dihydroxyacetone phosphate; Glycerol 3-phosphate; Hydrogen Ion; LysoPA(16:0/0:0); NAD; NADH; Nervonoyl-CoA; PA(16:0/24:1(15Z)); Phosphate; Tetracosanoyl-CoA  ; TG(16:0/24:1(15Z)/24:0); Water

## References
PMID 16305752, PMID 16276094, PMID 11860120, PMID 19393038, PMID 11827942, PMID 12077321